One subsystem of 645127.4 (emmamglass/ProbioticsAndWomensHealth), a genome-scale metabolic model of Corynebacterium kroppenstedtii DSM 44385: 26 reactions and 28 genes.
The model file names no subsystems; reactions are grouped by the subsystem or pathway that their identifiers have in BiGG, VMH, KEGG or MetaCyc, so a group may be only a fragment of its pathway.
Gene identifiers with a prefix, such as ckp:ckrop_1508, appear to be sequence matches in KEGG and can belong to other species.

1. 5'-methylthioadenosine nucleosidase, EC 3.2.2.16, 3.2.2.9
   5-Methylthioadenosine + H2O ⇌ 5-Methylthio-D-ribose + Adenine  (cytosol)
   Genes: ckp:ckrop_1508 or bagr:BA6348_10110

2. S-Adenosyl-L-homocysteine homocysteinylribohydrolase, EC 3.2.2.9
   S-Adenosyl-homocysteine + H2O ⇌ S-Ribosylhomocysteine + Adenine  (cytosol)
   Genes: ckp:ckrop_1508 or bagr:BA6348_10110

3. S-(5-deoxy-D-ribos-5-yl)-L-homocysteine homocysteine-lyase[(4S)-4,5-dihydroxypentan-2,3-dione-forming], EC 4.4.1.21
   S-Ribosylhomocysteine → N-(3-Oxododecanoyl)homoserine lactone + Homocysteine  (cytosol)
   Genes: ckp:ckrop_1509

4. 5-Methyltetrahydropteroyltriglutamate---Homocysteine S-Methyltransferase, EC 2.1.1.14
   5-Methyltetrahydropteroyltri-L-glutamate + Homocysteine → Tetrahydropteroyltri-L-glutamate + L-Methionine  (cytosol)
   Genes: ckp:ckrop_1726

5. 2-keto-4-methylthiobutyrate transamination, EC 2.6.1.5, 2.6.1.57
   4-methylthio 2-oxobutyrate + L-Glutamate ⇌ L-Methionine + 2-Oxoglutarate  (cytosol)
   Genes: mdv:C5Q96_00430

6. L-Cysteate:2-oxoglutarate aminotransferase, EC 2.6.1.1
   L-Cysteate + 2-Oxoglutarate ⇌ 3-Sulfopyruvate + L-Glutamate  (cytosol)
   Genes: clt:CM240_1688

7. 3-Sulfino-L-Alanine:2-Oxoglutarate Aminotransferase, EC 2.6.1.1
   3-Sulfinoalanine + 2-Oxoglutarate ⇌ 3-Sulfinopyruvate + L-Glutamate  (cytosol)
   Genes: clt:CM240_1688

8. CGT, EC 2.6.1.1, 2.6.1.3
   L-Glutamate + Mercaptopyruvate ⇌ 2-Oxoglutarate + L-Cysteine  (cytosol)
   Genes: clt:CM240_1688

9. L-Cysteine Hydrogen-Sulfide-Lyase (Deaminating; Pyruvate-Forming), EC 4.1.99.1, 4.4.1.1, 4.4.1.28
   L-Cysteine + H2O → NH3 + Pyruvate + H+ + H2S  (cytosol)
   Genes: ckp:ckrop_1333 or tta:Theth_1508

10. L-Cystine L-Cysteine-Lyase (Deaminating), EC 4.4.1.1, 4.4.1.8
   L-Cystine + H2O ⇌ Thiocysteine + NH3 + Pyruvate  (cytosol)
   Genes: ckp:ckrop_1333 or tta:Theth_1508

11. 3-Mercaptopyruvate:cyanide sulfurtransferase, EC 2.8.1.2
   Sulfite + Mercaptopyruvate ⇌ Pyruvate + H2S2O3  (cytosol)
   Genes: ckp:ckrop_1541 or ckp:ckrop_0814 or ckp:ckrop_0297 or bri:FDF13_08965

12. Cysteine Synthase, EC 2.5.1.47, 2.5.1.65
   H2S + O-Acetyl-L-serine → Acetate + L-Cysteine  (cytosol)
   Genes: ckp:ckrop_0419

13. O-Acetyl-L-Homoserine Succinate-Lyase (Adding Cysteine), EC 2.5.1.48
   O-Acetyl-L-homoserine + L-Cysteine → Acetate + H+ + Cystathionine  (cytosol)
   Genes: ckp:ckrop_0829

14. O-Succinylhomoserine (Thiol)-Lyase, EC 2.5.1.48, 4.2.99.9
   L-Cysteine + O-Succinyl-L-homoserine → Succinate + H+ + (2R)-2-azaniumyl-4-{[(2R)-2-azaniumyl-2-carboxylatoethyl]sulfanyl}butanoate  (cytosol)
   Genes: ckp:ckrop_0829

15. Beta-cystathionase, EC 4.4.1.8
   (2R)-2-azaniumyl-4-{[(2R)-2-azaniumyl-2-carboxylatoethyl]sulfanyl}butanoate + H2O → Homocysteine + NH3 + Pyruvate  (cytosol)
   Genes: ckp:ckrop_1333 or tta:Theth_1508

16. 5-Methyltetrahydrofolate:L-homocysteine S-methyltransferase, EC 2.1.1.13
   Homocysteine + 5-Methyltetrahydrofolate ⇌ L-Methionine + Tetrahydrofolate  (cytosol)
   Genes: ckp:ckrop_0919

17. Methionine Adenosyltransferase, EC 2.5.1.6
   H2O + ATP + L-Methionine → Phosphate + PPi + S-Adenosyl-L-methionine + H+  (cytosol)
   Genes: ckp:ckrop_0984

18. DNA (cytosine-5-)-methyltransferase, EC 2.1.1.37
   DNA cytosine + S-Adenosyl-L-methionine ⇌ DNA 5-methylcytosine + S-Adenosyl-homocysteine + H+  (cytosol)
   Genes: foh:FORMA_13150 or ank:AnaeK_3948

19. O-Acetyl-L-Homoserine:Hydrogen Sulfide S-(3-Amino-3-Carboxypropyl)Transferase, EC 2.5.1.49, 4.2.99.10
   H2S + O-Acetyl-L-homoserine → Acetate + Homocysteine  (cytosol)
   Genes: ckp:ckrop_1568

20. (R)-2-hydroxyacid:NAD+ oxidoreductase, EC 1.1.1.272, 1.1.1.337
   (2R)-3-Sulfolactate + NAD ⇌ NADH + H+ + 3-Sulfopyruvate  (cytosol)
   Genes: ckp:ckrop_1368

21. 3-Mercaptolactate:NAD+ oxidoreductase, EC 1.1.1.27
   3-Mercaptolactate + NAD ⇌ Mercaptopyruvate + NADH + H+  (cytosol)
   Genes: ckp:ckrop_1700 or ckp:ckrop_0111

22. Serine Acetyltransferase, EC 2.3.1.30
   Acetyl-CoA + L-Serine ⇌ O-Acetyl-L-serine + CoA  (cytosol)
   Genes: cdo:CDOO_11185 or ckp:ckrop_0418 or mbn:Mboo_1982 or ckp:ckrop_0066

23. Homoserine O-Succinyltransferase, EC 2.3.1.46
   Succinyl-CoA + L-Homoserine → CoA + O-Succinyl-L-homoserine  (cytosol)
   Genes: ckp:ckrop_1569

24. METBALT-RXN, EC 2.5.1.48, 4.3.1.-
   O-Succinyl-L-homoserine + H2O → NH3 + Succinate + H+ + 2-Oxobutyrate  (cytosol)
   Genes: ckp:ckrop_0829

25. Acetyl-CoA:L-homoserine O-acetyltransferase, EC 2.3.1.31
   Acetyl-CoA + L-Homoserine → CoA + O-Acetyl-L-homoserine  (cytosol)
   Genes: ckp:ckrop_1569

26. L-Serine hydro-lyase (deaminating), EC 4.3.1.17
   L-Serine ⇌ Dehydroalanine + H2O  (cytosol)
   Genes: ckp:ckrop_0530

Genes: mdv:C5Q96_00430, ckp:ckrop_1508, bagr:BA6348_10110, foh:FORMA_13150, ank:AnaeK_3948, ckp:ckrop_1333, tta:Theth_1508, ckp:ckrop_1700, ckp:ckrop_0111, ckp:ckrop_1541, ckp:ckrop_0814, ckp:ckrop_0297, bri:FDF13_08965, ckp:ckrop_0829, ckp:ckrop_1509, ckp:ckrop_0984, cdo:CDOO_11185, ckp:ckrop_0418, mbn:Mboo_1982, ckp:ckrop_0066, ckp:ckrop_0419, clt:CM240_1688, ckp:ckrop_1368, ckp:ckrop_1569, ckp:ckrop_1726, ckp:ckrop_0530, ckp:ckrop_0919, ckp:ckrop_1568

Subsystem: Cysteine and methionine metabolism